One subsystem of KBase model GCF_000022325.1, a genome-scale metabolic model of Caldicellulosiruptor bescii DSM 6725: 10 reactions and 13 genes.
The model file names no subsystems; reactions are grouped by the subsystem or pathway that their identifiers have in BiGG, VMH, KEGG or MetaCyc, so a group may be only a fragment of its pathway.

1. L-Aspartic acid:oxygen oxidoreductase (deaminating), EC 1.4.3.16, 1.4.3.2
   H2O + O2 + L-Aspartate => NH3 + H2O2 + Oxaloacetate  (cytosol)
   Genes: nadB

2. L-Aspartate:2-oxoglutarate aminotransferase, EC 2.6.1.1
   2-Oxoglutarate + L-Aspartate <=> L-Glutamate + Oxaloacetate  (cytosol)
   Genes: ATHE_RS05645 and ATHE_RS07050

3. L-glutamine:D-fructose-6-phosphate isomerase (deaminating), EC 2.6.1.16
   L-Glutamine + D-fructose-6-phosphate <=> L-Glutamate + D-Glucosamine phosphate  (cytosol)
   Genes: glmS

4. L-Glutamate:ammonia ligase (ADP-forming), EC 6.3.1.2
   ATP + NH3 + L-Glutamate => ADP + Phosphate + L-Glutamine + H+  (cytosol)
   Genes: glnA

5. L-aspartate:L-glutamine amido-ligase (AMP-forming), EC 6.3.5.4
   H2O + ATP + L-Aspartate + L-Glutamine => PPi + AMP + L-Glutamate + 2 H+ + L-Asparagine  (cytosol)
   Genes: asnB

6. L-Glutamate:NADP+ oxidoreductase (transaminating), EC 1.4.1.13
   NADP + 2 L-Glutamate <=> NADPH + 2-Oxoglutarate + L-Glutamine + H+  (cytosol)
   Genes: ATHE_RS10220 and gltA and ATHE_RS11885

7. L-Glutamine amidohydrolase, EC 3.5.1.2, 3.5.1.38, 6.3.5.4
   H2O + L-Glutamine => NH3 + L-Glutamate  (cytosol)
   Genes: ATHE_RS01095

8. L-Citrulline:L-aspartate ligase (AMP-forming), EC 6.3.4.5
   ATP + L-Aspartate + Citrulline <=> PPi + AMP + 2 H+ + L-Argininosuccinate  (cytosol)
   Genes: ATHE_RS06240

9. 2-(Nomega-L-arginino)succinate arginine-lyase (fumarate-forming), EC 4.3.2.1
   L-Argininosuccinate <=> L-Arginine + Fumarate  (cytosol)
   Genes: argH

10. L-Aspartate ammonia-lyase, EC 3.5.1.38, 4.3.1.1
   L-Aspartate <=> NH3 + Fumarate  (cytosol)
   Genes: ATHE_RS02340

Subsystem: Alanine, aspartate and glutamate metabolism